Reactions with no subsystem in Limosilactobacillus ingluviei (part 1 of 2)
Subsystem of Limosilactobacillus_ingluviei_MAG_01__testmultiplegenomes.RAST.fbamodel (TheMEMOLab/SalmonMicrobialGenomeAtlas_SMGA), a genome-scale metabolic model of Limosilactobacillus ingluviei. It holds 201 reactions and 145 genes.

reaction | equation | compartment | EC | gene rule | PMID
rxn08971_c0: NADH dehydrogenase (menaquinone-8 & 0 protons) | NADH + H+ + Menaquinone 8 => NAD + Menaquinol 8 | cytosol_0 | 1.6.5.3 | Limosilactobacillus_ingluviei_MAG_01__testmultiplegenomes.RAST.CDS.198 | -
rxn08976_c0: quinone reductase | NADH + H+ + 2-Demethylmenaquinone 8 => NAD + 2-Demethylmenaquinol 8 | cytosol_0 | 1.6.5.2, 1.6.5.3 | Limosilactobacillus_ingluviei_MAG_01__testmultiplegenomes.RAST.CDS.198 | -
rxn08792_c0: lactate oxidation | L-Lactate + Ubiquinone-8 => Pyruvate + Ubiquinol-8 | cytosol_0 | 1.1.2.3 | Limosilactobacillus_ingluviei_MAG_01__testmultiplegenomes.RAST.CDS.737 or Limosilactobacillus_ingluviei_MAG_01__testmultiplegenomes.RAST.CDS.181 or Limosilactobacillus_ingluviei_MAG_01__testmultiplegenomes.RAST.CDS.549 | -
rxn00460_c0: UTP pyruvate 2 O phosphotransferase | Pyruvate + UTP => UDP + Phosphoenolpyruvate + H+ | cytosol_0 | 2.7.1.40 | Limosilactobacillus_ingluviei_MAG_01__testmultiplegenomes.RAST.CDS.509 | -
rxn00411_c0: CTP pyruvate 2 O phosphotransferase | Pyruvate + CTP => Phosphoenolpyruvate + H+ + CDP | cytosol_0 | 2.7.1.40 | Limosilactobacillus_ingluviei_MAG_01__testmultiplegenomes.RAST.CDS.509 | -
rxn01151_c0: 3 deoxy D manno octulosonate D arabinose lyase pyruvate forming | D-Arabinose + Pyruvate => KDO | cytosol_0 | 4.1.2.23 | unknown gene | -
rxn08793_c0: L-Lactate dehydrogenase (menaquinone) | L-Lactate + Menaquinone 8 => Pyruvate + Menaquinol 8 | cytosol_0 | 1.1.2.3 | Limosilactobacillus_ingluviei_MAG_01__testmultiplegenomes.RAST.CDS.549 or Limosilactobacillus_ingluviei_MAG_01__testmultiplegenomes.RAST.CDS.181 or Limosilactobacillus_ingluviei_MAG_01__testmultiplegenomes.RAST.CDS.737 | -
rxn00558_c0: D glucose 6 phosphate aldose ketose isomerase | D-glucose-6-phosphate <=> D-fructose-6-phosphate | cytosol_0 | 5.3.1.9 | Limosilactobacillus_ingluviei_MAG_01__testmultiplegenomes.RAST.CDS.914 | -
rxn00559_c0: D mannose 6 phosphate aldose ketose isomerase | D-mannose-6-phosphate <=> D-fructose-6-phosphate | cytosol_0 | 5.3.1.8 | Limosilactobacillus_ingluviei_MAG_01__testmultiplegenomes.RAST.CDS.383 | -
rxn01241_c0: Dihydrolipoamide:NAD+ oxidoreductase | NAD + Dihydrolipoamide <=> NADH + H+ + Lipoamide | cytosol_0 | 1.8.1.4 | Limosilactobacillus_ingluviei_MAG_01__testmultiplegenomes.RAST.CDS.440 | -
rxn05759_c0: hydrogen ferredoxin oxidoreductase | 2 H+ + 2 Reducedferredoxin <=> 2 Oxidizedferredoxin + H2 | cytosol_0 | 1.12.7.2, 1.12.99.- | Limosilactobacillus_ingluviei_MAG_01__testmultiplegenomes.RAST.CDS.176 or Limosilactobacillus_ingluviei_MAG_01__testmultiplegenomes.RAST.CDS.175 | -
rxn02632_c0: (S,S)-Butane-2,3-diol:NAD+ oxidoreductase | NAD + (S,S)-2,3-Butanediol <=> NADH + H+ + (S)-Acetoin | cytosol_0 | - | Limosilactobacillus_ingluviei_MAG_01__testmultiplegenomes.RAST.CDS.11 | -
rxn05457_c0: Acyl carrier protein acetyltransferase | CoA + Myristoyl-ACP <=> Myristoyl-CoA + ACP | cytosol_0 | - | Limosilactobacillus_ingluviei_MAG_01__testmultiplegenomes.RAST.CDS.96 | -
rxn05459_c0: stearyl-ACP:[acyl-carrier-protein] transferase | CoA + H+ + Octodecanoyl-ACP <=> strcoa + ACP | cytosol_0 | 2.3.1.3 | Limosilactobacillus_ingluviei_MAG_01__testmultiplegenomes.RAST.CDS.96 or Limosilactobacillus_ingluviei_MAG_01__testmultiplegenomes.RAST.CDS.1158 | -
rxn08017_c0: acyl-[acyl-carrier-protein] synthetase  (n-C16:1) | ATP + ACP + hexadecenoate => PPi + AMP + 2 H+ + Hexadecenoyl-ACP | cytosol_0 | 6.2.1.20 | Limosilactobacillus_ingluviei_MAG_01__testmultiplegenomes.RAST.CDS.97 or Limosilactobacillus_ingluviei_MAG_01__testmultiplegenomes.RAST.CDS.778 | -
rxn08020_c0: laurate acyl carrier protein ligase | ATP + ddca + ACP => PPi + AMP + H+ + Dodecanoyl-ACP | cytosol_0 | 6.2.1.20 | Limosilactobacillus_ingluviei_MAG_01__testmultiplegenomes.RAST.CDS.778 or Limosilactobacillus_ingluviei_MAG_01__testmultiplegenomes.RAST.CDS.97 | -
rxn08546_c0: glycerol-3-phosphate acyltransferase (C12:0) | Glycerol-3-phosphate + Dodecanoyl-ACP => ACP + 1-dodecanoyl-sn-glycerol 3-phosphate | cytosol_0 | 2.3.1.15 | Limosilactobacillus_ingluviei_MAG_01__testmultiplegenomes.RAST.CDS.778 or Limosilactobacillus_ingluviei_MAG_01__testmultiplegenomes.RAST.CDS.97 | -
rxn08015_c0: acyl-[acyl-carrier-protein] synthetase  (n-C14:1) | ATP + ACP + tetradecenoate => PPi + AMP + 2 H+ + Tetradecenoyl-ACP | cytosol_0 | 6.2.1.20 | Limosilactobacillus_ingluviei_MAG_01__testmultiplegenomes.RAST.CDS.778 or Limosilactobacillus_ingluviei_MAG_01__testmultiplegenomes.RAST.CDS.97 | -
rxn08548_c0: glycerol-3-phosphate acyltransferase (C14:1) | 2 H+ + Glycerol-3-phosphate + Tetradecenoyl-ACP => ACP + 1-tetradec-7-enoyl-sn-glycerol 3-phosphate | cytosol_0 | 2.3.1.15 | Limosilactobacillus_ingluviei_MAG_01__testmultiplegenomes.RAST.CDS.97 or Limosilactobacillus_ingluviei_MAG_01__testmultiplegenomes.RAST.CDS.778 | -
bio1: GramNegativeBiomass auto biomass | 0.0166291 dCTP + 0.00280616 Tetrahydrofolate + 0.285438 L-Lysine + 0.00280616 Ubiquinone-8 + 35.5403 H2O + Protein biosynthesis + 0.00280616 ACP + 0.00280616 Riboflavin + 0.00280616 NAD + 0.50987 Glycine + 0.120677 L-Tyrosine + DNA replication + 0.219088 L-Glutamate + 0.00280616 Calomide + 0.00280616 Mg + 0.00280616 Sulfate + 0.0166291 dGTP + 0.00280616 Putrescine + 0.0154116 TTP + 0.00280616 FAD + 0.00280616 GSH + 0.00280616 BIOT + 0.00280616 5-Methyltetrahydrofolate + RNA transcription + 0.00280616 Cu2+ + 0.00280616 Siroheme + 0.00280616 Fe2+ + 0.241799 L-Isoleucine + 0.375389 L-Leucine + 0.184355 L-Proline + 0.00280616 FMN + 0.135407 GTP + 0.00280616 10-Formyltetrahydrofolate + 0.0311453 Phosphatidylglycerol dioctadecanoyl + 0.00280616 Co2+ + 0.427934 L-Alanine + 0.00280616 UDP-N-acetylglucosamine + 0.0472019 L-Tryptophan + 0.00280616 TPP + 0.352233 L-Valine + 0.00280616 Ca2+ + 0.179456 L-Serine + 0.0250106 core oligosaccharide lipid A + 0.00280616 CoA + 0.127801 L-Methionine + 0.0311453 Stearoylcardiolipin (B. subtilis) + 0.219088 L-Glutamine + 0.0792636 L-Histidine + 0.00280616 NADP + 0.00280616 Menaquinone 8 + 0.00280616 fe3 + 0.154519 L-Phenylalanine + 0.246697 L-Arginine + 0.00280616 Zn2+ + 0.00280616 2-Demethylmenaquinone 8 + 0.200831 L-Asparagine + 0.00280616 Mn2+ + 40.1102 ATP + 0.0250106 Peptidoglycan polymer (n subunits) + 0.00280616 Heme + 0.0761465 L-Cysteine + 0.200831 L-Aspartate + 0.00280616 Spermidine + 0.00280616 K+ + 0.0250106 Bactoprenyl diphosphate + 0.00280616 S-Adenosyl-L-methionine + 0.211073 L-Threonine + 0.0311453 phosphatidylethanolamine dioctadecanoyl + 0.00280616 Pyridoxal phosphate + 0.0908319 UTP + 0.00280616 Cl- + 0.0154116 dATP + 0.0841036 CTP => Biomass + 40 ADP + 39.9972 Phosphate + 0.0250106 Peptidoglycan polymer (n-1 subunits) + 0.00280616 apo-ACP + 40 H+ + 0.4846 PPi + 0.00280616 Cobinamide + 0.00280616 Dimethylbenzimidazole | cytosol_0 | - | - | -
rxn10199_c0: Peptidoglycan subunit synthesis | Undecaprenyl-diphospho-N-acetylmuramoyl--N-acetylglucosamine-L-ala-D-glu-meso-2-6-diaminopimeloyl-D-ala-D-ala + Peptidoglycan polymer (n-1 subunits) <=> Bactoprenyl diphosphate + Peptidoglycan polymer (n subunits) | cytosol_0 | - | Limosilactobacillus_ingluviei_MAG_01__testmultiplegenomes.RAST.CDS.203 or Limosilactobacillus_ingluviei_MAG_01__testmultiplegenomes.RAST.CDS.687 | -
rxn08798_c0: Lysophospholipase L1 (2-acylglycerophosphotidate, n-C14:1) (periplasm) | H2O + 1-tetradec-7-enoyl-sn-glycerol 3-phosphate => 2 H+ + Glycerol-3-phosphate + tetradecenoate | cytosol_0 | 3.1.1.5 | Limosilactobacillus_ingluviei_MAG_01__testmultiplegenomes.RAST.CDS.583 | -
rxn10262_c0: isopentadecanoyl-CDPdiacylglycerol:sn-glycerol-3-phosphate 3-phosphatidyltransferase | Glycerol-3-phosphate + CDP-1,2-diisopentadecanoylglycerol <=> CMP + Diisopentadecanoylphosphatidylglycerophosphate | cytosol_0 | 2.7.8.5 | Limosilactobacillus_ingluviei_MAG_01__testmultiplegenomes.RAST.CDS.593 | -
rxn08817_c0: Lysophospholipase L2 (2-acylglycerophosphotidate, n-C12:0) | H2O + 2-dodecanoyl-sn-glycerol 3-phosphate <=> 2 H+ + Glycerol-3-phosphate + ddca | cytosol_0 | 3.1.1.5 | Limosilactobacillus_ingluviei_MAG_01__testmultiplegenomes.RAST.CDS.583 | -
rxn08796_c0: Lysophospholipase L1 (2-acylglycerophosphotidate, n-C12:0) (periplasm) | H2O + 1-dodecanoyl-sn-glycerol 3-phosphate <=> H+ + Glycerol-3-phosphate + ddca | cytosol_0 | 3.1.1.5 | Limosilactobacillus_ingluviei_MAG_01__testmultiplegenomes.RAST.CDS.583 | -
rxn08823_c0: Lysophospholipase L2 (2-acylglycerophosphotidate, n-C18:1) | H2O + 2-octadec-11-enoyl-sn-glycerol 3-phosphate <=> 2 H+ + Glycerol-3-phosphate + octadecenoate | cytosol_0 | 3.1.1.5 | Limosilactobacillus_ingluviei_MAG_01__testmultiplegenomes.RAST.CDS.583 | -
rxn08802_c0: Lysophospholipase L1 (2-acylglycerophosphotidate, n-C18:1) (periplasm) | H2O + 1-octadec-11-enoyl-sn-glycerol 3-phosphate <=> 2 H+ + Glycerol-3-phosphate + octadecenoate | cytosol_0 | 3.1.1.5 | Limosilactobacillus_ingluviei_MAG_01__testmultiplegenomes.RAST.CDS.583 | -
rxn10263_c0: anteisopentadecanoyl-CDPdiacylglycerol:sn-glycerol-3-phosphate 3-phosphatidyltransferase | Glycerol-3-phosphate + CDP-1,2-dianteisopentadecanoylglycerol <=> CMP + Dianteisopentadecanoylphosphatidylglycerophosphate | cytosol_0 | 2.7.8.5 | Limosilactobacillus_ingluviei_MAG_01__testmultiplegenomes.RAST.CDS.593 | -
rxn08799_c0: Lysophospholipase L1 (2-acylglycerophosphotidate, n-C16:0) (periplasm) | H2O + 1-hexadecanoyl-sn-glycerol 3-phosphate <=> 2 H+ + Glycerol-3-phosphate + Palmitate | cytosol_0 | 3.1.1.5 | Limosilactobacillus_ingluviei_MAG_01__testmultiplegenomes.RAST.CDS.583 | -
rxn09111_c0: Phosphatidylglycerol synthase (n-C16:0) | Glycerol-3-phosphate + CDP-1,2-dihexadecanoylglycerol <=> CMP + Phosphatidylglycerophosphate dihexadecanoyl | cytosol_0 | 2.7.8.5 | Limosilactobacillus_ingluviei_MAG_01__testmultiplegenomes.RAST.CDS.593 | -
rxn09114_c0: Phosphatidylglycerol synthase (n-C18:1) | Glycerol-3-phosphate + CDP-1,2-dioctadec-11-enoylglycerol <=> CMP + Phosphatidylglycerophosphate dioctadec-11-enoyl | cytosol_0 | 2.7.8.5 | Limosilactobacillus_ingluviei_MAG_01__testmultiplegenomes.RAST.CDS.593 | -
rxn08822_c0: Lysophospholipase L2 (2-acylglycerophosphotidate, n-C18:0) | H2O + 2-octadecanoyl-sn-glycerol 3-phosphate <=> 2 H+ + Glycerol-3-phosphate + ocdca | cytosol_0 | 3.1.1.5 | Limosilactobacillus_ingluviei_MAG_01__testmultiplegenomes.RAST.CDS.583 | -
rxn08801_c0: Lysophospholipase L1 (2-acylglycerophosphotidate, n-C18:0) (periplasm) | H2O + 1-octadecanoyl-sn-glycerol 3-phosphate <=> H+ + Glycerol-3-phosphate + ocdca | cytosol_0 | 3.1.1.5 | Limosilactobacillus_ingluviei_MAG_01__testmultiplegenomes.RAST.CDS.583 | -
rxn10264_c0: isohexadecanoyl-CDPdiacylglycerol:sn-glycerol-3-phosphate 3-phosphatidyltransferase | Glycerol-3-phosphate + CDP-1,2-diisohexadecanoylglycerol <=> CMP + Diisohexadecanoylphosphatidylglycerophosphate | cytosol_0 | 2.7.8.5 | Limosilactobacillus_ingluviei_MAG_01__testmultiplegenomes.RAST.CDS.593 | -
rxn08821_c0: Lysophospholipase L2 (2-acylglycerophosphotidate, n-C16:1) | H2O + 2-hexadec-9-enoyl-sn-glycerol 3-phosphate <=> 2 H+ + Glycerol-3-phosphate + hexadecenoate | cytosol_0 | 3.1.1.5 | Limosilactobacillus_ingluviei_MAG_01__testmultiplegenomes.RAST.CDS.583 | -
rxn09113_c0: Phosphatidylglycerol synthase (n-C18:0) | Glycerol-3-phosphate + CDP-1,2-dioctadecanoylglycerol <=> CMP + Phosphatidylglycerophosphate dioctadecanoyl | cytosol_0 | 2.7.8.5 | Limosilactobacillus_ingluviei_MAG_01__testmultiplegenomes.RAST.CDS.593 | -
rxn08820_c0: Lysophospholipase L2 (2-acylglycerophosphotidate, n-C16:0) | H2O + 2-hexadecanoyl-sn-glycerol 3-phosphate <=> 2 H+ + Glycerol-3-phosphate + Palmitate | cytosol_0 | 3.1.1.5 | Limosilactobacillus_ingluviei_MAG_01__testmultiplegenomes.RAST.CDS.583 | -
rxn09110_c0: Phosphatidylglycerol synthase (n-C14:1) | Glycerol-3-phosphate + CDP-1,2-ditetradec-7-enoylglycerol <=> CMP + Phosphatidylglycerophosphate ditetradec-7-enoyl | cytosol_0 | 2.7.8.5 | Limosilactobacillus_ingluviei_MAG_01__testmultiplegenomes.RAST.CDS.593 | -
rxn08818_c0: Lysophospholipase L2 (2-acylglycerophosphotidate, n-C14:0) | H2O + 2-tetradecanoyl-sn-glycerol 3-phosphate <=> 2 H+ + Glycerol-3-phosphate + Myristic acid | cytosol_0 | 3.1.1.5 | Limosilactobacillus_ingluviei_MAG_01__testmultiplegenomes.RAST.CDS.583 | -
rxn08668_c0: Glycerophosphodiester phosphodiesterase (Glycerophosphoserine) | H2O + Glycerophosphoserine <=> L-Serine + H+ + Glycerol-3-phosphate | cytosol_0 | 3.1.4.46 | Limosilactobacillus_ingluviei_MAG_01__testmultiplegenomes.RAST.CDS.1178 | -
rxn09210_c0: Phosphatidylserine syntase (n-C18:0) | L-Serine + CDP-1,2-dioctadecanoylglycerol => 2 H+ + phosphatidylserine dioctadecanoyl + CMP | cytosol_0 | 2.7.8.8 | unknown gene | -
rxn09202_c0: Phosphatidylserine decarboxylase (n-C18:0) | 2 H+ + phosphatidylserine dioctadecanoyl => phosphatidylethanolamine dioctadecanoyl + CO2 | cytosol_0 | 4.1.1.65 | unknown gene | -
rxn10260_c0: anteisoheptadecanoyl-CDPdiacylglycerol:sn-glycerol-3-phosphate 3-phosphatidyltransferase | Glycerol-3-phosphate + CDP-1,2-dianteisoheptadecanoylglycerol <=> CMP + Dianteisoheptadecanoylphosphatidylglycerophosphate | cytosol_0 | 2.7.8.5 | Limosilactobacillus_ingluviei_MAG_01__testmultiplegenomes.RAST.CDS.593 | -
rxn09109_c0: Phosphatidylglycerol synthase (n-C14:0) | Glycerol-3-phosphate + CDP-1,2-ditetradecanoylglycerol <=> CMP + Phosphatidylglycerophosphate ditetradecanoyl | cytosol_0 | 2.7.8.5 | Limosilactobacillus_ingluviei_MAG_01__testmultiplegenomes.RAST.CDS.593 | -
rxn10259_c0: isoheptadecanoyl-CDPdiacylglycerol:sn-glycerol-3-phosphate 3-phosphatidyltransferase | Glycerol-3-phosphate + CDP-1,2-diisoheptadecanoylglycerol <=> CMP + Diisoheptadecanoylphosphatidylglycerophosphate | cytosol_0 | 2.7.8.5 | Limosilactobacillus_ingluviei_MAG_01__testmultiplegenomes.RAST.CDS.593 | -
rxn08549_c0: glycerol-3-phosphate acyltransferase (C16:0) | 2 H+ + Glycerol-3-phosphate + Palmitoyl-ACP => ACP + 1-hexadecanoyl-sn-glycerol 3-phosphate | cytosol_0 | 2.3.1.15 | Limosilactobacillus_ingluviei_MAG_01__testmultiplegenomes.RAST.CDS.97 or Limosilactobacillus_ingluviei_MAG_01__testmultiplegenomes.RAST.CDS.778 | -
rxn08800_c0: Lysophospholipase L1 (2-acylglycerophosphotidate, n-C16:1) (periplasm) | H2O + 1-hexadec-9-enoyl-sn-glycerol 3-phosphate <=> 2 H+ + Glycerol-3-phosphate + hexadecenoate | cytosol_0 | 3.1.1.5 | Limosilactobacillus_ingluviei_MAG_01__testmultiplegenomes.RAST.CDS.583 | -
rxn10261_c0: isotetradecanoyl-CDPdiacylglycerol:sn-glycerol-3-phosphate 3-phosphatidyltransferase | Glycerol-3-phosphate + CDP-1,2-diisotetradecanoylglycerol <=> CMP + Diisotetradecanoylphosphatidylglycerophosphate | cytosol_0 | 2.7.8.5 | Limosilactobacillus_ingluviei_MAG_01__testmultiplegenomes.RAST.CDS.593 | -
rxn08797_c0: Lysophospholipase L1 (2-acylglycerophosphotidate, n-C14:0) (periplasm) | H2O + 1-tetradecanoyl-sn-glycerol 3-phosphate <=> H+ + Glycerol-3-phosphate + Myristic acid | cytosol_0 | 3.1.1.5 | Limosilactobacillus_ingluviei_MAG_01__testmultiplegenomes.RAST.CDS.583 | -
rxn09108_c0: Phosphatidylglycerol synthase (n-C12:0) | Glycerol-3-phosphate + CDP-1,2-didodecanoylglycerol <=> CMP + Phosphatidylglycerophosphate didodecanoyl | cytosol_0 | 2.7.8.5 | Limosilactobacillus_ingluviei_MAG_01__testmultiplegenomes.RAST.CDS.593 | -
rxn09112_c0: Phosphatidylglycerol synthase (n-C16:1) | Glycerol-3-phosphate + CDP-1,2-dihexadec-9-enoylglycerol <=> CMP + Phosphatidylglycerophosphate dihexadec-9-enoyl | cytosol_0 | 2.7.8.5 | Limosilactobacillus_ingluviei_MAG_01__testmultiplegenomes.RAST.CDS.593 | -
rxn08839_c0: Lysophospholipase L2 (2-acylglycerophosphoethanolamine, n-C14:0) | H2O + 2-Acyl-sn-glycero-3-phosphoethanolamine tetradecanoyl <=> H+ + Glycerophosphoethanolamine + Myristic acid | cytosol_0 | 3.1.1.5 | Limosilactobacillus_ingluviei_MAG_01__testmultiplegenomes.RAST.CDS.583 | -
rxn08807_c0: Lysophospholipase L1 (2-acylglycerophosphoethanolamine, n-C16:1) (periplasm) | H2O + 1-Acyl-sn-glycero-3-phosphoethanolamine hexadec-9-enoyl <=> H+ + Glycerophosphoethanolamine + hexadecenoate | cytosol_0 | 3.1.1.5 | Limosilactobacillus_ingluviei_MAG_01__testmultiplegenomes.RAST.CDS.583 | -
rxn08838_c0: Lysophospholipase L2 (2-acylglycerophosphoethanolamine, n-C12:0) | H2O + 2-Acyl-sn-glycero-3-phosphoethanolamine dodecanoyl <=> H+ + Glycerophosphoethanolamine + ddca | cytosol_0 | 3.1.1.5 | Limosilactobacillus_ingluviei_MAG_01__testmultiplegenomes.RAST.CDS.583 | -
rxn08841_c0: Lysophospholipase L2 (2-acylglycerophosphoethanolamine, n-C16:0) | H2O + 2-Acyl-sn-glycero-3-phosphoethanolamine (n-C16:0) <=> H+ + Palmitate + Glycerophosphoethanolamine | cytosol_0 | 3.1.1.5 | Limosilactobacillus_ingluviei_MAG_01__testmultiplegenomes.RAST.CDS.583 | -
rxn08813_c0: Lysophospholipase L1 (2-acylglycerophosphoglycerol, n-C16:0) (periplasm) | H2O + 1-Acyl-sn-glycero-3-phosphoglycerol hexadecanoyl <=> H+ + Palmitate + Glycerophosphoglycerol | cytosol_0 | 3.1.1.5 | Limosilactobacillus_ingluviei_MAG_01__testmultiplegenomes.RAST.CDS.583 | -
rxn08848_c0: Lysophospholipase L2 (2-acylglycerophosphoglycerol, n-C16:0) | H2O + 2-Acyl-sn-glycero-3-phosphoglycerol hexadecanoyl <=> H+ + Palmitate + Glycerophosphoglycerol | cytosol_0 | 3.1.1.5 | Limosilactobacillus_ingluviei_MAG_01__testmultiplegenomes.RAST.CDS.583 | -
rxn08806_c0: Lysophospholipase L1 (2-acylglycerophosphoethanolamine, n-C16:0) (periplasm) | H2O + 1-Acyl-sn-glycero-3-phosphoethanolamine hexadecanoyl <=> H+ + Palmitate + Glycerophosphoethanolamine | cytosol_0 | 3.1.1.5 | Limosilactobacillus_ingluviei_MAG_01__testmultiplegenomes.RAST.CDS.583 | -
rxn08844_c0: Lysophospholipase L2 (2-acylglycerophosphoethanolamine, n-C18:1) | H2O + 2-Acyl-sn-glycero-3-phosphoethanolamine octadec-11-enoyl <=> H+ + Glycerophosphoethanolamine + octadecenoate | cytosol_0 | 3.1.1.5 | Limosilactobacillus_ingluviei_MAG_01__testmultiplegenomes.RAST.CDS.583 | -
rxn08843_c0: Lysophospholipase L2 (2-acylglycerophosphoethanolamine, n-C18:0) | H2O + 2-Acyl-sn-glycero-3-phosphoethanolamine (n-C18:0) <=> H+ + Glycerophosphoethanolamine + ocdca | cytosol_0 | 3.1.1.5 | Limosilactobacillus_ingluviei_MAG_01__testmultiplegenomes.RAST.CDS.583 | -
rxn08804_c0: Lysophospholipase L1 (2-acylglycerophosphoethanolamine, n-C14:0) (periplasm) | H2O + 1-Acyl-sn-glycero-3-phosphoethanolamine tetradecanoyl <=> H+ + Glycerophosphoethanolamine + Myristic acid | cytosol_0 | 3.1.1.5 | Limosilactobacillus_ingluviei_MAG_01__testmultiplegenomes.RAST.CDS.583 | -
rxn08803_c0: Lysophospholipase L1 (2-acylglycerophosphoethanolamine, n-C12:0) (periplasm) | H2O + 1-Acyl-sn-glycero-3-phosphoethanolamine dodecanoyl <=> H+ + Glycerophosphoethanolamine + ddca | cytosol_0 | 3.1.1.5 | Limosilactobacillus_ingluviei_MAG_01__testmultiplegenomes.RAST.CDS.583 | -
rxn08805_c0: Lysophospholipase L1 (2-acylglycerophosphoethanolamine, n-C14:1) (periplasm) | H2O + 1-Acyl-sn-glycero-3-phosphoethanolamine tetradec-7-enoyl <=> H+ + Glycerophosphoethanolamine + tetradecenoate | cytosol_0 | 3.1.1.5 | Limosilactobacillus_ingluviei_MAG_01__testmultiplegenomes.RAST.CDS.583 | -
rxn08842_c0: Lysophospholipase L2 (2-acylglycerophosphoethanolamine, n-C16:1) | H2O + 2-Acyl-sn-glycero-3-phosphoethanolamine hexadec-9-enoyl <=> H+ + Glycerophosphoethanolamine + hexadecenoate | cytosol_0 | 3.1.1.5 | Limosilactobacillus_ingluviei_MAG_01__testmultiplegenomes.RAST.CDS.583 | -
rxn08814_c0: Lysophospholipase L1 (2-acylglycerophosphoglycerol, n-C16:1) (periplasm) | H2O + 1-Acyl-sn-glycero-3-phosphoglycerol hexadec-9-enoyl <=> H+ + Glycerophosphoglycerol + hexadecenoate | cytosol_0 | 3.1.1.5 | Limosilactobacillus_ingluviei_MAG_01__testmultiplegenomes.RAST.CDS.583 | -
rxn08669_c0: Glycerophosphodiester phosphodiesterase (Glycerophosphoglycerol) | H2O + Glycerophosphoglycerol => H+ + Glycerol-3-phosphate + Glycerol | cytosol_0 | 3.1.4.46 | Limosilactobacillus_ingluviei_MAG_01__testmultiplegenomes.RAST.CDS.1178 | -
rxn08231_c0: cardiolipin synthase (periplasmic, n-C18:0) | cardiolipin tetraoctadecanoyl + Glycerol => 2 Phosphatidylglycerol dioctadecanoyl | cytosol_0 | - | unknown gene | -
rxn08224_c0: cardiolipin hydrolase (periplasm, n-C18:0) | 1,2-dioctadecanoyl-sn-glycerol 3-phosphate + Phosphatidylglycerol dioctadecanoyl => cardiolipin tetraoctadecanoyl + H2O | cytosol_0 | - | unknown gene | -
rxn10336_c0: stearoyl-cardiolipin synthase | 2 Phosphatidylglycerol dioctadecanoyl => Stearoylcardiolipin (B. subtilis) + Glycerol | cytosol_0 | - | unknown gene | -
rxn08845_c0: Lysophospholipase L2 (2-acylglycerophosphoglycerol, n-C12:0) | H2O + 2-Acyl-sn-glycero-3-phosphoglycerol dodecanoyl <=> H+ + ddca + Glycerophosphoglycerol | cytosol_0 | 3.1.1.5 | Limosilactobacillus_ingluviei_MAG_01__testmultiplegenomes.RAST.CDS.583 | -
rxn08810_c0: Lysophospholipase L1 (2-acylglycerophosphoglycerol, n-C12:0) (periplasm) | H2O + 1-Acyl-sn-glycero-3-phosphoglycerol dodecanoyl <=> H+ + ddca + Glycerophosphoglycerol | cytosol_0 | 3.1.1.5 | Limosilactobacillus_ingluviei_MAG_01__testmultiplegenomes.RAST.CDS.583 | -
rxn08815_c0: Lysophospholipase L1 (2-acylglycerophosphoglycerol, n-C18:0) (periplasm) | H2O + 1-Acyl-sn-glycero-3-phosphoglycerol octadecanoyl <=> H+ + ocdca + Glycerophosphoglycerol | cytosol_0 | 3.1.1.5 | Limosilactobacillus_ingluviei_MAG_01__testmultiplegenomes.RAST.CDS.583 | -
rxn08850_c0: Lysophospholipase L2 (2-acylglycerophosphoglycerol, n-C18:0) | H2O + 2-Acyl-sn-glycero-3-phosphoglycerol octadecanoyl <=> H+ + ocdca + Glycerophosphoglycerol | cytosol_0 | 3.1.1.5 | Limosilactobacillus_ingluviei_MAG_01__testmultiplegenomes.RAST.CDS.583 | -
rxn08812_c0: Lysophospholipase L1 (2-acylglycerophosphoglycerol, n-C14:1) (periplasm) | H2O + 1-Acyl-sn-glycero-3-phosphoglycerol tetradec-7-enoyl <=> H+ + Glycerophosphoglycerol + tetradecenoate | cytosol_0 | 3.1.1.5 | Limosilactobacillus_ingluviei_MAG_01__testmultiplegenomes.RAST.CDS.583 | -
rxn08846_c0: Lysophospholipase L2 (2-acylglycerophosphoglycerol, n-C14:0) | H2O + 2-Acyl-sn-glycero-3-phosphoglycerol tetradecanoyl <=> H+ + Glycerophosphoglycerol + Myristic acid | cytosol_0 | 3.1.1.5 | Limosilactobacillus_ingluviei_MAG_01__testmultiplegenomes.RAST.CDS.583 | -
rxn08851_c0: Lysophospholipase L2 (2-acylglycerophosphoglycerol, n-C18:1) | H2O + 2-Acyl-sn-glycero-3-phosphoglycerol octadec-11-enoyl <=> H+ + Glycerophosphoglycerol + octadecenoate | cytosol_0 | 3.1.1.5 | Limosilactobacillus_ingluviei_MAG_01__testmultiplegenomes.RAST.CDS.583 | -
rxn08811_c0: Lysophospholipase L1 (2-acylglycerophosphoglycerol, n-C14:0) (periplasm) | H2O + 1-Acyl-sn-glycero-3-phosphoglycerol tetradecanoyl <=> H+ + Glycerophosphoglycerol + Myristic acid | cytosol_0 | 3.1.1.5 | Limosilactobacillus_ingluviei_MAG_01__testmultiplegenomes.RAST.CDS.583 | -
rxn08816_c0: Lysophospholipase L1 (2-acylglycerophosphoglycerol, n-C18:1) (periplasm) | H2O + 1-Acyl-sn-glycero-3-phosphoglycerol octadec-11-enoyl <=> H+ + Glycerophosphoglycerol + octadecenoate | cytosol_0 | 3.1.1.5 | Limosilactobacillus_ingluviei_MAG_01__testmultiplegenomes.RAST.CDS.583 | -
rxn08849_c0: Lysophospholipase L2 (2-acylglycerophosphoglycerol, n-C16:1) | H2O + 2-Acyl-sn-glycero-3-phosphoglycerol hexadec-9-enoyl <=> H+ + Glycerophosphoglycerol + hexadecenoate | cytosol_0 | 3.1.1.5 | Limosilactobacillus_ingluviei_MAG_01__testmultiplegenomes.RAST.CDS.583 | -
rxn13783_c0: DNA replication | => DNA replication | cytosol_0 | - | Limosilactobacillus_ingluviei_MAG_01__testmultiplegenomes.RAST.CDS.169 or (Limosilactobacillus_ingluviei_MAG_01__testmultiplegenomes.RAST.CDS.665 and Limosilactobacillus_ingluviei_MAG_01__testmultiplegenomes.RAST.CDS.1167 and Limosilactobacillus_ingluviei_MAG_01__testmultiplegenomes.RAST.CDS.1161 and Limosilactobacillus_ingluviei_MAG_01__testmultiplegenomes.RAST.CDS.924 and Limosilactobacillus_ingluviei_MAG_01__testmultiplegenomes.RAST.CDS.791 and Limosilactobacillus_ingluviei_MAG_01__testmultiplegenomes.RAST.CDS.508 and Limosilactobacillus_ingluviei_MAG_01__testmultiplegenomes.RAST.CDS.513 and Limosilactobacillus_ingluviei_MAG_01__testmultiplegenomes.RAST.CDS.514 and Limosilactobacillus_ingluviei_MAG_01__testmultiplegenomes.RAST.CDS.776) or Limosilactobacillus_ingluviei_MAG_01__testmultiplegenomes.RAST.CDS.714 | -
rxn12637_c0: aminopeptidase | H2O + gly-asp-L <=> Glycine + L-Aspartate | cytosol_0 | 3.4.13.18 | Limosilactobacillus_ingluviei_MAG_01__testmultiplegenomes.RAST.CDS.910 or Limosilactobacillus_ingluviei_MAG_01__testmultiplegenomes.RAST.CDS.806 | -
rxn12846_c0: Gly-Phe aminopeptidase | H2O + Gly-Phe <=> Glycine + L-Phenylalanine | cytosol_0 | 3.4.11.2 | Limosilactobacillus_ingluviei_MAG_01__testmultiplegenomes.RAST.CDS.910 or Limosilactobacillus_ingluviei_MAG_01__testmultiplegenomes.RAST.CDS.806 | -
rxn12641_c0: aminopeptidase | H2O + L-alanylglycine <=> Glycine + L-Alanine | cytosol_0 | 3.4.13.18 | Limosilactobacillus_ingluviei_MAG_01__testmultiplegenomes.RAST.CDS.910 or Limosilactobacillus_ingluviei_MAG_01__testmultiplegenomes.RAST.CDS.806 | -
rxn12847_c0: Gly-Try aminopeptidase | H2O + Gly-Tyr <=> Glycine + L-Tyrosine | cytosol_0 | 3.4.11.2 | Limosilactobacillus_ingluviei_MAG_01__testmultiplegenomes.RAST.CDS.910 or Limosilactobacillus_ingluviei_MAG_01__testmultiplegenomes.RAST.CDS.806 | -
rxn12646_c0: aminopeptidase | H2O + Gly-Gln <=> Glycine + L-Glutamine | cytosol_0 | 3.4.13.18 | Limosilactobacillus_ingluviei_MAG_01__testmultiplegenomes.RAST.CDS.910 or Limosilactobacillus_ingluviei_MAG_01__testmultiplegenomes.RAST.CDS.806 | -
rxn12844_c0: Gly-Cys aminopeptidase | H2O + Gly-Cys <=> Glycine + L-Cysteine | cytosol_0 | 3.4.11.2 | Limosilactobacillus_ingluviei_MAG_01__testmultiplegenomes.RAST.CDS.910 or Limosilactobacillus_ingluviei_MAG_01__testmultiplegenomes.RAST.CDS.806 | -
rxn12634_c0: methionyl aminopeptidase | H2O + gly-glu-L <=> L-Glutamate + Glycine | cytosol_0 | - | Limosilactobacillus_ingluviei_MAG_01__testmultiplegenomes.RAST.CDS.910 or Limosilactobacillus_ingluviei_MAG_01__testmultiplegenomes.RAST.CDS.806 | -
rxn01210_c0: 10-Formyltetrahydrofolate:L-glutamate ligase (ADP-forming) | ATP + L-Glutamate + 10-Formyltetrahydrofolate => ADP + Phosphate + H+ + 10-Formyl-THF-L-glutamate | cytosol_0 | 6.3.2.12, 6.3.2.17 | (Limosilactobacillus_ingluviei_MAG_01__testmultiplegenomes.RAST.CDS.692 or Limosilactobacillus_ingluviei_MAG_01__testmultiplegenomes.RAST.CDS.856) and (Limosilactobacillus_ingluviei_MAG_01__testmultiplegenomes.RAST.CDS.856 or Limosilactobacillus_ingluviei_MAG_01__testmultiplegenomes.RAST.CDS.692) | -
rxn12640_c0: methionyl aminopeptidase | H2O + ala-L-glu-L <=> L-Glutamate + L-Alanine | cytosol_0 | - | Limosilactobacillus_ingluviei_MAG_01__testmultiplegenomes.RAST.CDS.910 or Limosilactobacillus_ingluviei_MAG_01__testmultiplegenomes.RAST.CDS.806 | -
rxn12644_c0: methionyl aminopeptidase | H2O + ala-L-Thr-L <=> L-Alanine + L-Threonine | cytosol_0 | - | Limosilactobacillus_ingluviei_MAG_01__testmultiplegenomes.RAST.CDS.910 or Limosilactobacillus_ingluviei_MAG_01__testmultiplegenomes.RAST.CDS.806 | -
rxn12639_c0: aminopeptidase | H2O + Ala-Gln <=> L-Alanine + L-Glutamine | cytosol_0 | 3.4.13.18 | Limosilactobacillus_ingluviei_MAG_01__testmultiplegenomes.RAST.CDS.910 or Limosilactobacillus_ingluviei_MAG_01__testmultiplegenomes.RAST.CDS.806 | -
rxn12633_c0: aminopeptidase | H2O + ala-L-asp-L <=> L-Alanine + L-Aspartate | cytosol_0 | 3.4.13.18 | Limosilactobacillus_ingluviei_MAG_01__testmultiplegenomes.RAST.CDS.910 or Limosilactobacillus_ingluviei_MAG_01__testmultiplegenomes.RAST.CDS.806 | -
rxn12642_c0: aminopeptidase | H2O + Ala-His <=> L-Alanine + L-Histidine | cytosol_0 | 3.4.13.18 | Limosilactobacillus_ingluviei_MAG_01__testmultiplegenomes.RAST.CDS.910 or Limosilactobacillus_ingluviei_MAG_01__testmultiplegenomes.RAST.CDS.806 | -
rxn12636_c0: methionyl aminopeptidase | H2O + H+ + met-L-ala-L <=> L-Alanine + L-Methionine | cytosol_0 | - | Limosilactobacillus_ingluviei_MAG_01__testmultiplegenomes.RAST.CDS.910 or Limosilactobacillus_ingluviei_MAG_01__testmultiplegenomes.RAST.CDS.806 | -
rxn07439_c0: L methionine thioredoxin disulfide S oxidoreductase L methionine R S oxide forming | H2O + L-Methionine + trdox <=> trdrd + L-Methionine (R)-S-oxide | cytosol_0 | 1.8.4.14 | Limosilactobacillus_ingluviei_MAG_01__testmultiplegenomes.RAST.CDS.621 | -
rxn12635_c0: aminopeptidase | H2O + Gly-Met <=> Glycine + L-Methionine | cytosol_0 | 3.4.13.18 | Limosilactobacillus_ingluviei_MAG_01__testmultiplegenomes.RAST.CDS.910 or Limosilactobacillus_ingluviei_MAG_01__testmultiplegenomes.RAST.CDS.806 | -
rxn12845_c0: Gly-Leu aminopeptidase | H2O + Gly-Leu <=> Glycine + L-Leucine | cytosol_0 | 3.4.11.2 | Limosilactobacillus_ingluviei_MAG_01__testmultiplegenomes.RAST.CDS.910 or Limosilactobacillus_ingluviei_MAG_01__testmultiplegenomes.RAST.CDS.806 | -
rxn12645_c0: methionyl aminopeptidase | H2O + gly-asn-L <=> Glycine + L-Asparagine | cytosol_0 | - | Limosilactobacillus_ingluviei_MAG_01__testmultiplegenomes.RAST.CDS.910 or Limosilactobacillus_ingluviei_MAG_01__testmultiplegenomes.RAST.CDS.806 | -
rxn02898_c0: O-Succinylbenzoyl-CoA 1,4-dihydroxy-2-naphthoate-lyase | Succinylbenzoyl-CoA => CoA + 1-4-Dihydroxy-2-naphthoate | cytosol_0 | 4.1.3.36 | Limosilactobacillus_ingluviei_MAG_01__testmultiplegenomes.RAST.CDS.327 | -
rxn00816_c0: Lactose galactohydrolase | H2O + LACT <=> D-Glucose + Galactose | cytosol_0 | 3.2.1.108, 3.2.1.23 | Limosilactobacillus_ingluviei_MAG_01__testmultiplegenomes.RAST.CDS.385 or Limosilactobacillus_ingluviei_MAG_01__testmultiplegenomes.RAST.CDS.384 | -
rxn08296_c0: diacylglycerol kinase (n-C14:1) | ATP + 1,2-Diacyl-sn-glycerol ditetradec-7-enoyl => ADP + 1,2-ditetradec-7-enoyl-sn-glycerol 3-phosphate | cytosol_0 | 2.7.1.107 | Limosilactobacillus_ingluviei_MAG_01__testmultiplegenomes.RAST.CDS.719 | -
rxn08308_c0: CDP-diacylglycerol synthetase (n-C14:1) | CTP + 1,2-ditetradec-7-enoyl-sn-glycerol 3-phosphate => PPi + H+ + CDP-1,2-ditetradec-7-enoylglycerol | cytosol_0 | 2.7.7.41 | Limosilactobacillus_ingluviei_MAG_01__testmultiplegenomes.RAST.CDS.166 | -
rxn10254_c0: anteisoheptadecanoyl-Diacylglycerol kinase | ATP + 1,2-Dianteisoheptadecanoyl-sn-glycerol <=> ADP + 1,2-dianteisoheptadecanoyl-sn-glycerol 3-phosphate | cytosol_0 | 2.7.1.107 | Limosilactobacillus_ingluviei_MAG_01__testmultiplegenomes.RAST.CDS.719 | -
rxn10221_c0: anteisoheptadecanoyl-phosphatidate cytidylyltransferase | CTP + 1,2-dianteisoheptadecanoyl-sn-glycerol 3-phosphate => PPi + H+ + CDP-1,2-dianteisoheptadecanoylglycerol | cytosol_0 | 2.7.7.41 | Limosilactobacillus_ingluviei_MAG_01__testmultiplegenomes.RAST.CDS.166 | -
rxn06672_c0: biotin-carboxyl-carrier-protein:carbon-dioxide ligase (ADP-forming) | ATP + H2CO3 + Holo-[carboxylase] => ADP + Phosphate + H+ + Carboxybiotin-carboxyl-carrier protein | cytosol_0 | 6.3.4.14 | (Limosilactobacillus_ingluviei_MAG_01__testmultiplegenomes.RAST.CDS.217 or Limosilactobacillus_ingluviei_MAG_01__testmultiplegenomes.RAST.CDS.93) and (Limosilactobacillus_ingluviei_MAG_01__testmultiplegenomes.RAST.CDS.91 or Limosilactobacillus_ingluviei_MAG_01__testmultiplegenomes.RAST.CDS.218) | -
rxn05401_c0: 13-methyl-3-oxo-tetra-decanoyl-ACP:NADP+ oxidoreductase | NADPH + H+ + 13-methyl-3-oxo-tetra-decanoyl-ACP <=> NADP + 13-methyl-3-hydroxy-tetra-decanoyl-ACP | cytosol_0 | 1.1.1.0 | Limosilactobacillus_ingluviei_MAG_01__testmultiplegenomes.RAST.CDS.368 | -
rxn03264_c0: ATP L selenomethione S adenosyltransferase | H2O + ATP + Selenomethionine => Phosphate + PPi + H+ + Se-Adenosylselenomethionine | cytosol_0 | 2.5.1.6 | Limosilactobacillus_ingluviei_MAG_01__testmultiplegenomes.RAST.CDS.1010 | -